Transport, Peroxisomal in Saccharomyces cerevisiae S288C
Subsystem of test_functions (tlawrence3/Tasmanian-Devil), a genome-scale metabolic model of Saccharomyces cerevisiae S288C. It holds 12 reactions.
The model file names no subsystems; reactions are grouped by the subsystem or pathway that their identifiers have in BiGG, VMH, KEGG or MetaCyc, so a group may be only a fragment of its pathway.

reaction | equation | compartment | EC | gene rule | PMID
Acetylcarnitine transport out of peroxisome | O_Acetylcarnitine [peroxisome] => O_Acetylcarnitine [cytosol] | several | - | - | -
AKG transporter  peroxisome | 2_Oxoglutarate [cytosol] <=> 2_Oxoglutarate [peroxisome] | several | - | - | -
Aspartate glutamate peroxisomal shuttle | L_Aspartate [cytosol] + L_Glutamate [peroxisome] <=> L_Aspartate [peroxisome] + L_Glutamate [cytosol] | several | - | - | -
Carnitine acetylcarnitine carrier  peroxisomal | O_Acetylcarnitine [peroxisome] + L_Carnitine [cytosol] => O_Acetylcarnitine [cytosol] + L_Carnitine [peroxisome] | several | - | - | -
Carnitine transport into peroxsiome | L_Carnitine [cytosol] => L_Carnitine [peroxisome] | several | - | - | -
Cystathione peroxisomal transport | L_Cystathionine [cytosol] <=> L_Cystathionine [peroxisome] | several | - | - | -
Glyoxylate transport  peroxisomal | Glyoxylate [cytosol] <=> Glyoxylate [peroxisome] | several | - | - | -
Homocysteine peroxisomal transport via proton symport | L_Homocysteine [cytosol] <=> L_Homocysteine [peroxisome] | several | - | - | -
Oxidized thioredoxin peroxisomal transport via diffusion | Oxidized_thioredoxin [cytosol] <=> Oxidized_thioredoxin [peroxisome] | several | - | - | -
Reduced thioredoxin peroxisomal transport via diffusion | Reduced_thioredoxin [cytosol] <=> Reduced_thioredoxin [peroxisome] | several | - | - | -
Citratemalate antiport into peroxisome | Citrate [peroxisome] + L_Malate [cytosol] <=> Citrate [cytosol] + L_Malate [peroxisome] | several | - | - | -
Malateoxaloacetate shuttle | L_Malate [peroxisome] + Oxaloacetate [cytosol] <=> L_Malate [cytosol] + Oxaloacetate [peroxisome] | several | - | - | -